# Chlorocyclohexane and chlorobenzene degradation - Ralstonia pickettii 12D
KEGG pathway rpf00361
Organism: Ralstonia pickettii 12D (Prokaryotes > Bacteria > Betaproteobacteria > Ralstonia)
Derived from the reference map by orthology, which does not show that the pathway is active here.
Class: Metabolism > Xenobiotics biodegradation and metabolism

Benzene degradation, benzene => catechol (module M00548, complete in this genome)
(1) Benzene => Phenol. Benzene + Oxygen + NADH + H+ <=> Phenol + NAD+ + H2O (R10042, EC 1.14.13.244). Catalysed by phenol/toluene 2-monooxygenase (NADH) P3/A3: Rpic12D_3552; phenol/toluene 2-monooxygenase (NADH) P1/A1: Rpic12D_3554; phenol/toluene 2-monooxygenase (NADH) P2/A2: Rpic12D_3553; phenol/toluene 2-monooxygenase (NADH) P4/A4: Rpic12D_3551; phenol/toluene 2-monooxygenase (NADH) P5/A5: Rpic12D_3550; phenol/toluene 2-monooxygenase (NADH) P0/A0: Rpic12D_3555.
(2) Phenol => Catechol. Phenol + Oxygen + NADH + H+ <=> Catechol + NAD+ + H2O (R10043, EC 1.14.13.244). Catalysed by phenol/toluene 2-monooxygenase (NADH) P3/A3: Rpic12D_3552; phenol/toluene 2-monooxygenase (NADH) P1/A1: Rpic12D_3554; phenol/toluene 2-monooxygenase (NADH) P2/A2: Rpic12D_3553; phenol/toluene 2-monooxygenase (NADH) P4/A4: Rpic12D_3551; phenol/toluene 2-monooxygenase (NADH) P5/A5: Rpic12D_3550; phenol/toluene 2-monooxygenase (NADH) P0/A0: Rpic12D_3555.

Further reactions
  Chloranil => Tetrachlorohydroquinone. Tetrachlorohydroquinone + NAD+ <=> Chloranil + NADH + H+ (R11585, EC 1.1.1.404). Catalysed by tetrachlorobenzoquinone reductase: Rpic12D_4632.
  2,5-Dichloro-carboxymethylenebut-2-en-4-olide => 2,5-Dichloro-4-oxohex-2-enedioate. 2,5-Dichloro-carboxymethylenebut-2-en-4-olide + H2O <=> 2,5-Dichloro-4-oxohex-2-enedioate (R06835, EC 3.1.1.45). Catalysed by carboxymethylenebutenolidase: Rpic12D_2040.
  Chloroacetic acid => Glycolate. Chloroacetic acid + H2O <=> Glycolate + Hydrochloric acid (R05287, EC 3.8.1.2, 3.8.1.3). Catalysed by 2-haloacid dehalogenase: Rpic12D_1301; haloacetate dehalogenase: Rpic12D_0105.
  cis-2-Chloro-4-carboxymethylenebut-2-en-1,4-olide => 2-Chloromaleylacetate. cis-2-Chloro-4-carboxymethylenebut-2-en-1,4-olide + H2O <=> 2-Chloromaleylacetate (R05511, EC 3.1.1.45). Catalysed by carboxymethylenebutenolidase: Rpic12D_2040.
  trans-4-Carboxymethylenebut-2-en-4-olide => 2-Maleylacetate. trans-4-Carboxymethylenebut-2-en-4-olide + H2O <=> 2-Maleylacetate (R06838, EC 3.1.1.45). Catalysed by carboxymethylenebutenolidase: Rpic12D_2040.
  4-Chlorocatechol => 3-Chloro-cis,cis-muconate. 4-Chlorocatechol + Oxygen <=> 3-Chloro-cis,cis-muconate (R04258, EC 1.13.11.1). Catalysed by catechol 1,2-dioxygenase: Rpic12D_1427.
  cis-4-Carboxymethylenebut-2-en-4-olide => 2-Maleylacetate. cis-4-Carboxymethylenebut-2-en-4-olide + H2O <=> 2-Maleylacetate (R03893, EC 3.1.1.45). Catalysed by carboxymethylenebutenolidase: Rpic12D_2040.
  3-Chloro-cis,cis-muconate => Protoanemonin. 3-Chloro-cis,cis-muconate <=> Protoanemonin + Hydrochloric acid + CO2 (R05390, EC 5.5.1.1). Catalysed by muconate cycloisomerase: Rpic12D_1425.
  Protoanemonin => cis-Acetylacrylate. Protoanemonin + H2O <=> cis-Acetylacrylate (R05510, EC 3.1.1.45). Catalysed by carboxymethylenebutenolidase: Rpic12D_2040.
  4-Chlorocatechol => 5-Chloro-2-hydroxymuconic semialdehyde. 4-Chlorocatechol + Oxygen <=> 5-Chloro-2-hydroxymuconic semialdehyde (R05406, EC 1.13.11.2). Catalysed by catechol 2,3-dioxygenase: Rpic12D_3548.
  Tetrachlorocatechol => Tetrachloro-cis,cis-muconate. Tetrachlorocatechol + Oxygen <=> Tetrachloro-cis,cis-muconate (R09134, EC 1.13.11.1). Catalysed by catechol 1,2-dioxygenase: Rpic12D_1427.
  2,3,5-Trichlorodienelactone => 2,3,5-Trichloromaleylacetate. 2,3,5-Trichlorodienelactone + H2O <=> 2,3,5-Trichloromaleylacetate (R09136, EC 3.1.1.45). Catalysed by carboxymethylenebutenolidase: Rpic12D_2040.

Modules complete in this genome
  Benzene degradation, benzene => catechol (M00548)
